One subsystem of AGORA2 Lactobacillus crispatus MV 1A US, a genome-scale metabolic model of Lactobacillus crispatus MV 1A US, version 2.01: 138 reactions and 127 genes.
Reactions are grouped by the subsystem they have in other AGORA2 strains.

1. Demand for ATP, Cytosolic
   ATP + H2O → ADP + H+ + phosphate  (cytoplasm)
   MetaNetX MNXR892

2. DNA replication
   → DNA replication  (cytoplasm)
   Genes: HMPREF0507_RS08555 and HMPREF0507_RS11535 and HMPREF0507_RS03450 and HMPREF0507_RS11170 and unknown genes and (HMPREF0507_RS03475 or WP_005721040.1) and HMPREF0507_RS07110 and (WP_005720234.1 or HMPREF0507_RS11370) and (HMPREF0507_RS03485 or WP_005721894.1 or HMPREF0507_RS01345 or WP_005721454.1) and HMPREF0507_RS08595 and HMPREF0507_RS03445 and HMPREF0507_RS07115 and HMPREF0507_RS00360 and (HMPREF0507_RS06040 or HMPREF0507_RS10605 or HMPREF0507_RS04425) and HMPREF0507_RS05555 and (WP_005719718.1 or HMPREF0507_RS06850) and (E6A57_RS05135 or HMPREF0507_RS11165) and (HMPREF0507_RS04720 or HMPREF0507_RS11210) and HMPREF0507_RS05665 and (HMPREF0507_RS11135 or HMPREF0507_RS07645) and (HMPREF0507_RS03470 or WP_005721039.1) and HMPREF0507_RS11530

3. Protein biosynthesis
   → Protein biosynthesis  (cytoplasm)
   Genes: HMPREF0507_RS09100 and HMPREF0507_RS08995 and HMPREF0507_RS06810 and HMPREF0507_RS00225 and HMPREF0507_RS00370 and HMPREF0507_RS11520 and HMPREF0507_RS08630 and HMPREF0507_RS09045 and HMPREF0507_RS09090 and HMPREF0507_RS08740 and HMPREF0507_RS08955 and HMPREF0507_RS09070 and HMPREF0507_RS09550 and HMPREF0507_RS04480 and HMPREF0507_RS09525 and HMPREF0507_RS09080 and HMPREF0507_RS11045 and HMPREF0507_RS09115 and HMPREF0507_RS00115 and HMPREF0507_RS05810 and HMPREF0507_RS04610 and HMPREF0507_RS08980 and HMPREF0507_RS08625 and HMPREF0507_RS04045 and HMPREF0507_RS09105 and unknown gene and HMPREF0507_RS09095 and HMPREF0507_RS09040 and HMPREF0507_RS09035 and HMPREF0507_RS05485 and HMPREF0507_RS09065 and HMPREF0507_RS09000 and HMPREF0507_RS09225 and HMPREF0507_RS03490 and (HMPREF0507_RS05560 or WP_005721983.1) and HMPREF0507_RS04615 and (HMPREF0507_RS09050 or HMPREF0507_RS01470) and HMPREF0507_RS03500 and HMPREF0507_RS11120 and HMPREF0507_RS05480 and HMPREF0507_RS09020 and HMPREF0507_RS09135 and HMPREF0507_RS09130 and HMPREF0507_RS04485 and HMPREF0507_RS05600 and HMPREF0507_RS07530 and HMPREF0507_RS08405 and HMPREF0507_RS09030 and HMPREF0507_RS11510 and HMPREF0507_RS09305 and HMPREF0507_RS09025 and HMPREF0507_RS06990 and HMPREF0507_RS09120 and HMPREF0507_RS06840 and HMPREF0507_RS03480 and HMPREF0507_RS00885 and HMPREF0507_RS09085 and HMPREF0507_RS05720 and HMPREF0507_RS00365 and HMPREF0507_RS08950 and HMPREF0507_RS05735 and HMPREF0507_RS08680 and HMPREF0507_RS04750 and HMPREF0507_RS03435 and (WP_005721110.1 or HMPREF0507_RS09245) and HMPREF0507_RS08990 and HMPREF0507_RS08735 and HMPREF0507_RS11515 and HMPREF0507_RS09075 and HMPREF0507_RS11040 and HMPREF0507_RS09060 and HMPREF0507_RS06845 and HMPREF0507_RS09110 and HMPREF0507_RS04010 and HMPREF0507_RS09640 and HMPREF0507_RS04430 and HMPREF0507_RS09055

4. RNA transcription
   → RNA transcription  (cytoplasm)
   Genes: HMPREF0507_RS08985 and HMPREF0507_RS09150 and (HMPREF0507_RS05660 or WP_005719349.1 or WP_005720417.1) and HMPREF0507_RS11320 and (HMPREF0507_RS06855 or rpoD) and HMPREF0507_RS05730 and unknown genes and HMPREF0507_RS05860 and HMPREF0507_RS09145 and HMPREF0507_RS10215 and (WP_005720766.1 or HMPREF0507_RS03430) and HMPREF0507_RS10220

Boundary reactions, cytoplasm, leaves the system: 2-(Hydroxymethyl)phenol; 4-Hydroxy-benzyl alcohol; 5-deoxyribose; Hydroquinone; Sodium; KDO(2)-lipid IV(A) with laurate; teichuronic acid (GlcA + GalNac, 45 repeating unit).

Boundary reactions, cytoplasm, both ways: 4,5-dihydroxy-2,3-pentanedione; Produced biomass; Peptidoglycan polymer (n-1 subunits).

Boundary reactions, extracellular, both ways: 4-Amino-5-hydroxymethyl-2-methylpyrimidine; 4-hydroxybenzoate; 7-Aminoclonazepam; chenodeoxycholate; Acetate; N-acetyl-D-glucosamine; 2-Oxoglutarate; D-alanine; L-alanine; L-alanyl-L-aspartate; L-alanyl-L-glutamine; L-alanyl-L-glutamate; L-alanylglycine; L-alanyl-L-histidine; L-alanyl-L-leucine; L-alanyl-L-threonine; 7-Amino Nitrozepam; L-arabinose; Arbutin; L-arginine; arsenite; arsenate; calcium(2+); Cadmium; cellobiose; L-cysteinylglycine; Chloramphenicol; Cholate; Chloride; Carbon dioxide; Co2+; Cu2+; Clonazepam; deoxycholic acid; Dextrin; glycochenodeoxycholate; 1,4-Dihydroxy-2-naphthoate; Fe3+; Folate; D-Fructose; D-Galactose; galactitol; D-Glucosamine; glycocholate; D-glucose; L-glutamine; Glycine; Glycyl-L-asparagine; Glycyl-L-aspartate; Glycerol; Glycerol 3-phosphate; Gly-Cys; Glycyl-L-glutamine; Glycyl-L-glutamate; Glycylleucine; Glycyl-L-methionine; Glycylphenylalanine; Glycylproline; Glycyl-L-tyrosine; proton; Water; Hg2+; L-histidine; Hypoxanthine; L-isoleucine; potassium; D-lactate; L-lactate; Lactulose; Lactose; L-leucine; L-lysine; L-malate; Maltose; Maltohexaose; maltotriose; D-Mannose; D-Methionine; L-methionine; L-methionyl-L-alanine; L-methionine-R-sulfoxide; L-Methionine Sulfoxide; magnesium; Mn2+; D-Mannitol; Menaquinone 7; Sodium; Nitrosochloramphenicol; Ammonium; NMN; Nitrazepam, Benzalin, Neozepam; O2; octadecanoate (n-C18:0); Lead; L-phenylalanine; Protoheme; hydrogenphosphate; (R)-Pantothenate; L-proline; Putrescine; Pyridoxine; Ubiquinone-8; Riboflavin; Salicin; D-glucitol; D-serine; L-serine; Siroheme; sulfate; Spermidine; Succinate; Sucrose; Taurine; taurocholate; taurochenodeoxycholate; Taurodeoxycholic acid; Thiamin; Trehalose; L-tryptophan; L-tyrosine; uracil; L-valine; Xanthine; Zinc.

Subsystem: Exchange/demand reaction